AGORA2 Staphylococcus aureus M0173: Unassigned
Organism: Staphylococcus aureus M0173
5 reactions and 4 genes.

reaction | equation | compartment | EC | gene rule | PMID
Propanoate:CoA ligase (AMP-forming) irreversible | ATP + H+ + Propionate -> Propinol adenylate + Diphosphate | cytosol | - | SWU_RS16555 | -
Propinol Adenylate:Coa Ligase (AMP-Forming) Ec:6.2.1.17 Ec:6.2.1.1 | Propinol adenylate + CoA <-> AMP + H+ + Propanoyl-CoA | cytosol | 6.2.1.17 | SWU_RS16555 | -
ATP:(R)-Glycerate 3-Phosphotransferase Ec:2.7.1.31 | ATP + D-glycerate -> 3-Phospho-D-glycerate + ADP + H+ | cytosol | 2.7.1.31 | SWU_RS07030 or SWU_RS11955 | -
Isocitrate:NADP+ Oxidoreductase (Decarboxylating) Ec:1.1.1.42 | Isocitrate + NADP+ <-> oxalatosuccinate(3-) + H+ + NADPH | cytosol | 1.1.1.42 | SWU_RS16365 | -
Oxalosuccinate:NADP+ Oxidoreductase (Decarboxylating) Ec:1.1.1.42 | oxalatosuccinate(3-) + H+ -> 2-Oxoglutarate + CO2 | cytosol | 1.1.1.42 | SWU_RS16365 | -

Genes: SWU_RS16365, SWU_RS16555, SWU_RS07030, SWU_RS11955